Pathway: Degradation of flavonoids - Methylobacterium sp. AMS5
KEGG pathway meta00946
Organism: Methylobacterium sp. AMS5 (Prokaryotes > Bacteria > Alphaproteobacteria > Methylobacterium)
The steps and any description are KEGG's general ones. This genome's genes are matched to them by orthology.
Class: Metabolism > Biosynthesis of other secondary metabolites

[Reactions]
* Daidzin => Daidzein. Daidzin + H2O <=> Daidzein + beta-D-Glucose (R13051, EC 3.2.1.21). Catalysed by beta-glucosidase: Y590_11985.
* Genistin => Genistein. Genistin + H2O <=> Genistein + beta-D-Glucose (R13052, EC 3.2.1.21). Catalysed by beta-glucosidase: Y590_11985.
* Isoquercitrin => Quercetin. Isoquercitrin + H2O <=> Quercetin + beta-D-Glucose (R13065, EC 3.2.1.21). Catalysed by beta-glucosidase: Y590_11985.
* Naringenin 7-O-beta-D-glucoside => Naringenin. Naringenin 7-O-beta-D-glucoside + H2O <=> Naringenin + beta-D-Glucose (R13081, EC 3.2.1.21). Catalysed by beta-glucosidase: Y590_11985.
